Methionine Metabolism in Lactobacillus plantarum WCFS1
Subsystem of EMBL GEMs Lactobacillus plantarum WCFS1, a genome-scale metabolic model of Lactobacillus plantarum WCFS1. It holds 23 reactions and 12 genes.
The model file names no subsystems; reactions are grouped by the subsystem or pathway that their identifiers have in BiGG, VMH, KEGG or MetaCyc, so a group may be only a fragment of its pathway.

1. Homoserine O trans acetylase, EC 2.3.1.31
   Acetyl-CoA + L-Homoserine <-> CoA + O Acetyl L homoserine  (cytosol)
   Genes: YP_004890211.1 or YP_004890212.1

2. O acetylhomoserine  thiol  lyase, EC 2.5.1.49
   Hydrogen sulfide + O Acetyl L homoserine -> Acetate + H+ + L-Homocysteine  (cytosol)
   Genes: YP_004888298.1 or YP_004890211.1

3. Homocysteine S-methyltransferase, EC 2.1.1.10
   S-Adenosyl-L-methionine + L-Homocysteine -> S-Adenosyl-L-homocysteine + H+ + L-Methionine  (cytosol)
   Genes: YP_004889180.1

4. S-adenosylhomocysteine nucleosidase, EC 3.2.2.9
   S-Adenosyl-L-homocysteine + H2O -> Adenine + S-Ribosyl-L-homocysteine  (cytosol)
   Genes: YP_004889917.1

5. S-ribosylhomocysteine cleavage enzyme, EC 4.4.1.21
   S-Ribosyl-L-homocysteine -> 4,5-dihydroxy-2,3-pentanedione + L-Homocysteine  (cytosol)
   Genes: YP_004888751.1

6. 4,5-dihydroxy-2,3-pentanedione cyclization (spontaneous)
   4,5-dihydroxy-2,3-pentanedione -> (2R,4S)-2-methyl-2,4-dihydroxydihydrofuran-3-one  (cytosol)
   Genes: none (spontaneous)

7. (2R,4S)-2-methyl-2,3,3,4-tetrahydroxytetrahydrofuran synthesis (spontaneous)
   H2O + (2R,4S)-2-methyl-2,4-dihydroxydihydrofuran-3-one -> (2R,4S)-2-methyl-2,3,3,4-tetrahydroxytetrahydrofuran  (cytosol)
   Genes: none (spontaneous)

8. Homocysteine Methyltransferase, EC 2.1.1.10
   L-Homocysteine + S-Methyl-L-methionine -> H+ + 2 L-Methionine  (cytosol)
   Genes: YP_004889180.1

9. Methionine adenosyltransferase, EC 2.5.1.6
   ATP + H2O + L-Methionine -> S-Adenosyl-L-methionine + Phosphate + Diphosphate  (cytosol)
   Genes: YP_004889183.1

10. Methionine g lyase, EC 4.4.1.11
   H2O + L-Methionine -> 2-Oxobutanoate + Ammonium + Methanethiol  (cytosol)

11. Methionine oxidation (spontaneous)
   Hydrogen peroxide + L-Methionine -> H2O + L-Methionine Sulfoxide  (cytosol)
   Genes: none (spontaneous)

12. L-methionine-S-oxide reductase, EC 1.8.4.14
   L-Methionine Sulfoxide + Reduced thioredoxin -> H2O + L-Methionine + Oxidized thioredoxin  (cytosol)
   Genes: YP_004889625.1

13. Methionine oxidation 2 (spontaneous)
   Hydrogen peroxide + L-Methionine -> H2O + L-methionine-R-sulfoxide  (cytosol)
   Genes: none (spontaneous)

14. L-methionine-R-sulfoxide reductase, EC 1.8.4.14
   L-methionine-R-sulfoxide + Reduced thioredoxin -> H2O + L-Methionine + Oxidized thioredoxin  (cytosol)
   Genes: YP_004889625.1

15. Methionine synthase, EC 2.1.1.13
   5-Methyltetrahydrofolate + L-Homocysteine -> H+ + L-Methionine + 5,6,7,8-Tetrahydrofolate  (cytosol)
   Genes: YP_004889238.1

16. Metb1, EC 2.5.1.48
   L-Cysteine + O Acetyl L homoserine -> Acetate + L-Cystathionine + H+  (cytosol)
   Genes: YP_004888298.1

17. Cystathionine g lyase, EC 4.4.1.1
   L-Cystathionine + H2O -> 2-Oxobutanoate + L-Cysteine + Ammonium  (cytosol)
   Genes: YP_004888298.1

18. O-succinylhomoserine lyase (L-cysteine), EC 2.5.1.48
   L-Cysteine + O-Succinyl-L-homoserine -> L-Cystathionine + H+ + Succinate  (cytosol)
   Genes: YP_004888298.1

19. Cystathionine b-lyase, EC 4.4.1.8
   L-Cystathionine + H2O -> L-Homocysteine + Ammonium + Pyruvate  (cytosol)
   Genes: YP_004890377.1 or YP_004890997.1

20. Homoserine O-succinyltransferase, EC 2.3.1.46
   L-Homoserine + Succinyl-CoA -> CoA + O-Succinyl-L-homoserine  (cytosol)
   Genes: YP_004890212.1

21. O succinylhomoserine lyase  H2S, EC 2.5.1.-, 2.5.1.48
   Hydrogen sulfide + O-Succinyl-L-homoserine -> L-Homocysteine + Succinate  (cytosol)
   Genes: YP_004890285.1

22. O-succinylhomoserine lyase (H2S), EC 2.5.1.48
   Hydrogen sulfide + O-Succinyl-L-homoserine -> H+ + L-Homocysteine + Succinate  (cytosol)
   Genes: YP_004888298.1 or YP_004890211.1

23. O succinylhomoserine lyase  elimination   reversible, EC 4.2.99.9
   H2O + O-Succinyl-L-homoserine -> 2-Oxobutanoate + H+ + Ammonium + Succinate  (cytosol)
   Genes: YP_004888298.1 or YP_004890285.1

Genes: YP_004889917.1, YP_004888298.1, YP_004890211.1, YP_004890377.1, YP_004890997.1, YP_004889180.1, YP_004890212.1, YP_004889183.1, YP_004889238.1, YP_004889625.1, YP_004888751.1, YP_004890285.1